pelargonidin_model (AndrasHartmann/OptPipe): Transport Extracellular
Organism: an organism or community that the file does not name
79 reactions and 78 genes.

- Phosphoenolpyruvate [cytoplasm] + D-Glucose [extracellular] => D-Glucose 6-phosphate [cytoplasm] + Pyruvate [cytoplasm]. GLC t PEP, encoded by GLC_in_PEP.
- CO2 [cytoplasm] <=> CO2 [extracellular]. CO2 d, encoded by CO2t.
- O2 [extracellular] => O2 [cytoplasm]. O2 d, encoded by O2_diffusion.
- H2O [extracellular] <=> H2O [cytoplasm]. H2O d, no gene assigned.
- Sulfite [extracellular] <=> Sulfite [cytoplasm]. so3 d, encoded by SLF_diffusion.
- H+ [extracellular] + Ammonia [extracellular] <=> H+ [cytoplasm] + Ammonia [cytoplasm]. NH3 t H, encoded by NH3_t_H. Closed in the default model.
- H+ [extracellular] + Phosphate [extracellular] <=> H+ [cytoplasm] + Phosphate [cytoplasm]. PI t H, encoded by Phosphate_H. Closed in the default model.
- H+ [extracellular] + L-Glutamate [extracellular] => H+ [cytoplasm] + L-Glutamate [cytoplasm]. GLU t H, encoded by GLU_H. Closed in the default model.
- H+ [extracellular] + Citrate [extracellular] <=> H+ [cytoplasm] + Citrate [cytoplasm]. CIT t H, encoded by CIT_H. Closed in the default model.
- ATP C10H12N5O13P3 [cytoplasm] + H2O [cytoplasm] + L-Tyrosine [extracellular] => H+ [cytoplasm] + ADP C10H12N5O10P2 [cytoplasm] + Phosphate [cytoplasm] + L-Tyrosine [cytoplasm]. TYR t ATP, encoded by aroP2_ATP. Closed in the default model.
- L-Tyrosine [extracellular] <=> L-Tyrosine [cytoplasm]. TYR d, encoded by TYR_diffusion. Closed in the default model.
- ATP C10H12N5O13P3 [cytoplasm] + H2O [cytoplasm] + L-Tryptophan [extracellular] <=> H+ [cytoplasm] + ADP C10H12N5O10P2 [cytoplasm] + Phosphate [cytoplasm] + L-Tryptophan [cytoplasm]. TRP t ATP, encoded by aroP1_ATP. Closed in the default model.
- H+ [cytoplasm] + L-Arginine [cytoplasm] <=> H+ [extracellular] + L-Arginine [extracellular]. ARG t H, encoded by ARG_H. Closed in the default model.
- Urea CH4N2O [extracellular] <=> Urea CH4N2O [cytoplasm]. UREA d (EC 3.5.1.5), encoded by UREA_diffusion. Closed in the default model.
- H+ [extracellular] + Urea CH4N2O [extracellular] <=> H+ [cytoplasm] + Urea CH4N2O [cytoplasm]. UREA t H, encoded by UREA_H. Closed in the default model.
- Nitrate [extracellular] <=> Nitrate [cytoplasm]. NO3 d, encoded by NO3_diffusion.
- L-Phenylalanine [extracellular] <=> L-Phenylalanine [cytoplasm]. PHE d, encoded by PHE_diffusion. Closed in the default model.
- L-Isoleucine [extracellular] <=> L-Isoleucine [cytoplasm]. ILE d, encoded by ILE_diffusion. Closed in the default model.
- Ammonia [extracellular] <=> Ammonia [cytoplasm]. NH3 d, encoded by NH3_diffusion.
- Phosphoenolpyruvate [cytoplasm] + D-Fructose [extracellular] => D-Fructose 6-phosphate [cytoplasm] + Pyruvate [cytoplasm]. FRU t PEP, encoded by FRU_in_PEP. Closed in the default model.
- Phosphoenolpyruvate [cytoplasm] + D-Mannose [extracellular] => Pyruvate [cytoplasm] + D-Mannose 6-phosphate [cytoplasm]. MAN t PEP, encoded by MAN_in_PEP. Closed in the default model.
- Phosphoenolpyruvate [cytoplasm] + Sucrose C12H22O11 [extracellular] => Pyruvate [cytoplasm] + Sucrose 6-phosphate [cytoplasm]. SUCR t PEP, encoded by SUC_in_PEP. Closed in the default model.
- Phosphoenolpyruvate [cytoplasm] + Trehalose [extracellular] => Pyruvate [cytoplasm] + Alpha,alpha'-Trehalose 6-phosphate [cytoplasm]. TRE t PEP, encoded by TRE_in_PEP. Closed in the default model.
- ATP C10H12N5O13P3 [cytoplasm] + Phosphate [extracellular] => ADP C10H12N5O10P2 [cytoplasm] + 2 Phosphate [cytoplasm]. PI t ATP, encoded by pstB_ATP.
- ATP C10H12N5O13P3 [cytoplasm] + H2O [cytoplasm] + L-Glutamate [extracellular] => H+ [cytoplasm] + ADP C10H12N5O10P2 [cytoplasm] + Phosphate [cytoplasm] + L-Glutamate [cytoplasm]. GLU t ATP, encoded by GLU_ATP. Closed in the default model.
- ATP C10H12N5O13P3 [cytoplasm] + H2O [cytoplasm] + D-Ribose [extracellular] => H+ [cytoplasm] + ADP C10H12N5O10P2 [cytoplasm] + Phosphate [cytoplasm] + D-Ribose [cytoplasm]. RIB t ATP, encoded by RIB_ATP. Closed in the default model.
- ATP C10H12N5O13P3 [cytoplasm] + H2O [cytoplasm] + D-Xylose [extracellular] => H+ [cytoplasm] + ADP C10H12N5O10P2 [cytoplasm] + Phosphate [cytoplasm] + D-Xylose [cytoplasm]. XYL t ATP, encoded by XYL_ATP. Closed in the default model.
- ATP C10H12N5O13P3 [cytoplasm] + Uracil [extracellular] => ADP C10H12N5O10P2 [cytoplasm] + Phosphate [cytoplasm] + Uracil [cytoplasm]. URA t ATP, encoded by URA_ATP. Closed in the default model.
- ATP C10H12N5O13P3 [cytoplasm] + H2O [cytoplasm] + Ammonia [extracellular] => H+ [cytoplasm] + ADP C10H12N5O10P2 [cytoplasm] + Phosphate [cytoplasm] + Ammonia [cytoplasm]. NH3 t ATP, encoded by amt_ATP.
- ATP C10H12N5O13P3 [cytoplasm] + H2O [cytoplasm] + Sulfite [extracellular] => H+ [cytoplasm] + ADP C10H12N5O10P2 [cytoplasm] + Phosphate [cytoplasm] + Sulfite [cytoplasm]. so3 t ATP, encoded by SLF_ATP.
- ATP C10H12N5O13P3 [cytoplasm] + H2O [cytoplasm] + D-Glucose [extracellular] => H+ [cytoplasm] + D-Glucose [cytoplasm] + ADP C10H12N5O10P2 [cytoplasm] + Phosphate [cytoplasm]. GLC t ATP, encoded by GLC_in. Closed in the default model.
- ATP C10H12N5O13P3 [cytoplasm] + H2O [cytoplasm] + L-Phenylalanine [extracellular] => H+ [cytoplasm] + ADP C10H12N5O10P2 [cytoplasm] + Phosphate [cytoplasm] + L-Phenylalanine [cytoplasm]. PHE t ATP, encoded by aroP3_ATP. Closed in the default model.
- ATP C10H12N5O13P3 [cytoplasm] + H2O [cytoplasm] + L-Isoleucine [extracellular] => H+ [cytoplasm] + ADP C10H12N5O10P2 [cytoplasm] + Phosphate [cytoplasm] + L-Isoleucine [cytoplasm]. ILE t ATP, encoded by ILE_ATP. Closed in the default model.
- ATP C10H12N5O13P3 [cytoplasm] + H2O [cytoplasm] + Ornithine [extracellular] <=> H+ [cytoplasm] + ADP C10H12N5O10P2 [cytoplasm] + Phosphate [cytoplasm] + Ornithine [cytoplasm]. ORN t ATP, encoded by ORN_ATP. Closed in the default model.
- ATP C10H12N5O13P3 [cytoplasm] + H2O [cytoplasm] + Urea CH4N2O [extracellular] => H+ [cytoplasm] + ADP C10H12N5O10P2 [cytoplasm] + Phosphate [cytoplasm] + Urea CH4N2O [cytoplasm]. UREA t ATP, encoded by UREA_ATP. Closed in the default model.
- H+ [extracellular] + Nitrate [extracellular] => H+ [cytoplasm] + Nitrate [cytoplasm]. NO3 t H, encoded by NO3_H. Closed in the default model.
- H+ [extracellular] + D-Gluconate [extracellular] => H+ [cytoplasm] + D-Gluconate [cytoplasm]. GLCN t H, encoded by GLUC_H. Closed in the default model.
- H+ [extracellular] + 4-Aminobutanoate [extracellular] => H+ [cytoplasm] + 4-Aminobutanoate [cytoplasm]. GABA t H, encoded by GABA_H. Closed in the default model.
- H+ [extracellular] + Acetate [extracellular] <=> H+ [cytoplasm] + Acetate [cytoplasm]. AC t H, encoded by AC_H. Closed in the default model.
- Nicotinamide [extracellular] => Nicotinamide [cytoplasm]. NCAM d, encoded by NAM_in. Closed in the default model.
- Nitrite [extracellular] => Nitrite [cytoplasm]. NO2 d, encoded by Nitrite_in.
- pant_R [extracellular] => pant_R [cytoplasm]. PANT-R d, encoded by PANT_in. Closed in the default model.
- Biotin [extracellular] => Biotin [cytoplasm]. BTN d, encoded by BIOTIN_in. Closed in the default model.
- Glycerol [extracellular] <=> Glycerol [cytoplasm]. GLYC d, encoded by GL_in_out. Closed in the default model.
- Ethanol [extracellular] <=> Ethanol [cytoplasm]. ETOH d, encoded by ETH_in_out. Closed in the default model.
- H+ [extracellular] + L-Lactate [extracellular] <=> H+ [cytoplasm] + L-Lactate [cytoplasm]. LAC-L t H, encoded by LLAC_in_out. Closed in the default model.
- H+ [extracellular] + Propionate (n-C3:0) [extracellular] <=> H+ [cytoplasm] + Propionate (n-C3:0) [cytoplasm]. PPA t H, encoded by Propionate_in_out. Closed in the default model.
- H+ [extracellular] + Formate [extracellular] <=> H+ [cytoplasm] + Formate [cytoplasm]. FOR t H, encoded by Formate_in_out. Closed in the default model.
- H+ [extracellular] + D-Lactate [extracellular] <=> H+ [cytoplasm] + D-Lactate [cytoplasm]. LAC-D t H, encoded by LAC_in_out. Closed in the default model.
- Phosphoenolpyruvate [cytoplasm] + N-Acetyl-D-glucosamine [extracellular] => Pyruvate [cytoplasm] + N-Acetyl-D-glucosamine 6-phosphate [cytoplasm]. ACGAM t PEP, encoded by ACGAM_in. Closed in the default model.
- ATP C10H12N5O13P3 [cytoplasm] + H2O [cytoplasm] + Fe2+ [extracellular] => H+ [cytoplasm] + ADP C10H12N5O10P2 [cytoplasm] + Phosphate [cytoplasm] + Fe2+ [cytoplasm]. FE2 t ATP, encoded by FE2abc.
- 2 H+ [extracellular] + Fumarate [extracellular] => 2 H+ [cytoplasm] + Fumarate [cytoplasm]. FUM t H, encoded by FUMt2_2. Closed in the default model.
- 2 H+ [extracellular] + L-Malate [extracellular] => 2 H+ [cytoplasm] + L-Malate [cytoplasm]. MAL t H, encoded by MALt2_2. Closed in the default model.
- 2 H+ [extracellular] + suc [extracellular] => 2 H+ [cytoplasm] + suc [cytoplasm]. SUC t H, encoded by SUCCt2_2. Closed in the default model.
- Phosphoenolpyruvate [cytoplasm] + D-Glucosamine [extracellular] => Pyruvate [cytoplasm] + D-Glucosamine 6-phosphate [cytoplasm]. GAM t PEP, encoded by GAM_in. Closed in the default model.
- ara [extracellular] => ara [cytoplasm]. ARA d, encoded by rbtT. Closed in the default model.
- 5,6,7,8-Tetrahydrofolate => 10-Formyltetrahydrofolate in the cytoplasm. thfC 1, encoded by thfC_1.
- L-Glutamine [extracellular] + na [cytoplasm] <=> L-Glutamine [cytoplasm] + na [extracellular]. GLN t NA, encoded by GLN_S. Closed in the default model.
- na [extracellular] + L-Alanine [extracellular] <=> L-Alanine [cytoplasm] + na [cytoplasm]. ALA t NA, encoded by ALA_S. Closed in the default model.
- L-Alanine [cytoplasm] + L-Lysine [extracellular] => L-Lysine [cytoplasm] + L-Alanine [extracellular]. LYS t ALA, encoded by Lys_in1. Closed in the default model.
- 2 H+ [extracellular] + L-Lysine [cytoplasm] <=> 2 H+ [cytoplasm] + L-Lysine [extracellular]. LYS t H, encoded by LysE. Closed in the default model.
- L-Valine [cytoplasm] + L-Lysine [extracellular] => L-Lysine [cytoplasm] + L-Valine [extracellular]. LYS t VAL, encoded by Lys_in2. Closed in the default model.
- L-Lysine [cytoplasm] <=> L-Lysine [extracellular]. LYS d, encoded by LysTd. Closed in the default model.
- L-Leucine [cytoplasm] + L-Lysine [extracellular] => L-Lysine [cytoplasm] + L-Leucine [extracellular]. LYS t LEU, encoded by Lys_in3. Closed in the default model.
- na [extracellular] + L-Leucine [extracellular] => L-Leucine [cytoplasm] + na [cytoplasm]. LEU t NA, encoded by LEU_S. Closed in the default model.
- L-Leucine [extracellular] <=> L-Leucine [cytoplasm]. LEU d, encoded by LEU_in. Closed in the default model.
- na [extracellular] + L-Proline [extracellular] <=> L-Proline [cytoplasm] + na [cytoplasm]. PRO t NA, encoded by PRO_S. Closed in the default model.
- L-Serine [cytoplasm] + na [cytoplasm] => na [extracellular] + L-Serine [extracellular]. SER t NA, encoded by SER_S. Closed in the default model.
- na [extracellular] + L-Valine [extracellular] => L-Valine [cytoplasm] + na [cytoplasm]. VAL t NA, encoded by VAL_S. Closed in the default model.
- H+ [extracellular] + na [cytoplasm] <=> H+ [cytoplasm] + na [extracellular]. NA t H, encoded by Na-transporter. Closed in the default model.
- na [extracellular] + L-Isoleucine [extracellular] => L-Isoleucine [cytoplasm] + na [cytoplasm]. ILE t NA, encoded by ILE_S. Closed in the default model.
- L-Threonine [cytoplasm] + na [cytoplasm] => na [extracellular] + L-Threonine [extracellular]. THR t NA, encoded by THR_S. Closed in the default model.
- Phosphate [extracellular] + na [extracellular] => Phosphate [cytoplasm] + na [cytoplasm]. PI t NA, encoded by nptA_S. Closed in the default model.
- L-Glutamate [extracellular] + na [extracellular] => L-Glutamate [cytoplasm] + na [cytoplasm]. GLU t NA, encoded by GLU_S. Closed in the default model.
- L-Threonine [extracellular] <=> L-Threonine [cytoplasm]. THR d, encoded by THR_diffusion. Closed in the default model.
- ATP C10H12N5O13P3 [cytoplasm] + H2O [cytoplasm] + L-Threonine [cytoplasm] => H+ [cytoplasm] + ADP C10H12N5O10P2 [cytoplasm] + Phosphate [cytoplasm] + L-Threonine [extracellular]. THR t ATP, encoded by THR_ATP. Closed in the default model.
- L-Valine [extracellular] <=> L-Valine [cytoplasm]. VAL d, encoded by VAL_in. Closed in the default model.
- ATP C10H12N5O13P3 [cytoplasm] + H2O [cytoplasm] + L-Methionine [extracellular] => H+ [cytoplasm] + ADP C10H12N5O10P2 [cytoplasm] + Phosphate [cytoplasm] + L-Methionine [cytoplasm]. MET t ATP, encoded by MET_ATP. Closed in the default model.
- L-Methionine [cytoplasm] <=> L-Methionine [extracellular]. MET d, encoded by Met_out. Closed in the default model.

Genes: GLC_in_PEP, CO2t, O2_diffusion, SLF_diffusion, NH3_t_H, Phosphate_H, GLU_H, GLN_S, ALA_S, VAL_S, LysE, CIT_H, LEU_S, aroP2_ATP, aroP1_ATP, PRO_S, ILE_S, MET_ATP, SER_S, ARG_H, UREA_diffusion, NO3_diffusion, THR_diffusion, PHE_diffusion, TYR_diffusion, ILE_diffusion, NH3_diffusion, FRU_in_PEP, MAN_in_PEP, SUC_in_PEP, TRE_in_PEP, pstB_ATP, GLU_ATP, RIB_ATP, XYL_ATP, URA_ATP, amt_ATP, SLF_ATP, GLC_in, THR_ATP, aroP3_ATP, ILE_ATP, ORN_ATP, UREA_ATP, NO3_H, GLUC_H, GABA_H, UREA_H, AC_H, Na-transporter, nptA_S, GLU_S, THR_S, NAM_in, Nitrite_in, Met_out, PANT_in, BIOTIN_in, Lys_in1, Lys_in2, Lys_in3, VAL_in, LEU_in, GL_in_out, ETH_in_out, LLAC_in_out, Propionate_in_out, Formate_in_out, LAC_in_out, ACGAM_in, FE2abc, FUMt2_2, MALt2_2, SUCCt2_2, GAM_in, rbtT, LysTd, thfC_1